KBase model GCF_000014125.1: Pantothenate and CoA biosynthesis
Organism: Clostridium novyi NT
11 reactions and 9 genes.
The model file names no subsystems; reactions are grouped by the subsystem or pathway that their identifiers have in BiGG, VMH, KEGG or MetaCyc, so a group may be only a fragment of its pathway.

reaction | equation | compartment | EC | gene rule | PMID
rxn06023_c0: CoA:apo-[acyl-carrier-protein] pantetheinephosphotransferase | CoA + apo-ACP <-> Adenosine 3-5-bisphosphate + ACP | cytosol | 2.7.8.-, 2.7.8.7 | acpS | -
rxn12510_c0: ATP:pantothenate 4'-phosphotransferase | ATP + PAN <-> ADP + H+ + 4-phosphopantothenate | cytosol | 2.7.1.33 | NT01CX_RS00880 | -
rxn09177_c0: (R)-4'-Phosphopantothenate:L-cysteine ligase | CTP + L-Cysteine + 4-phosphopantothenate -> PPi + CMP + 2 H+ + (R)-4'-Phosphopantothenoyl-L-cysteine | cytosol | 6.3.2.5 | coaBC | -
rxn02341_c0: N-[(R)-4'-Phosphopantothenoyl]-L-cysteine carboxy-lyase | H+ + (R)-4'-Phosphopantothenoyl-L-cysteine -> CO2 + Phosphopantetheine | cytosol | 4.1.1.36 | coaBC | -
rxn02175_c0: ATP:pantetheine-4'-phosphate adenylyltransferase | ATP + Phosphopantetheine <-> PPi + Dephospho-CoA | cytosol | 2.7.7.3 | coaD | -
rxn00100_c0: ATP:dephospho-CoA 3'-phosphotransferase | ATP + Dephospho-CoA -> ADP + CoA + H+ | cytosol | 2.7.1.24 | coaE | -
rxn12512_c0: (R)-4'-Phosphopantothenate:L-cysteine ligase | ATP + L-Cysteine + 4-phosphopantothenate -> PPi + AMP + 2 H+ + (R)-4'-Phosphopantothenoyl-L-cysteine | cytosol | 6.3.2.5, 6.3.2.51 | coaBC | -
rxn01790_c0: (R)-Pantoate:NADP+ 2-oxidoreductase | NADP + Pantoate <-> NADPH + H+ + 2-Dehydropantoate | cytosol | 1.1.1.169 | ilvC or NT01CX_RS00450 | -
rxn00912_c0: 5,10-Methylenetetrahydrofolate:3-methyl-2-oxobutanoate hydroxymethyltransferase | H2O + 3-Methyl-2-oxobutanoate + 5-10-Methylenetetrahydrofolate <-> Tetrahydrofolate + 2-Dehydropantoate | cytosol | 2.1.2.11 | panB | -
rxn02186_c0: 2,3-Dihydroxy-3-methylbutanoate:NADP+ oxidoreductase (isomerizing) | NADPH + H+ + ALCTT <-> NADP + 2,3-Dihydroxy-isovalerate | cytosol | 1.1.1.86 | ilvC | -
rxn00898_c0: 2,3-Dihydroxy-3-methylbutanoate hydro-lyase | 2,3-Dihydroxy-isovalerate -> H2O + 3-Methyl-2-oxobutanoate | cytosol | 4.2.1.9 | ilvD and ilvD | -